blankName (saracardoso/Metabolic_Models): Fatty acid biosynthesis (even-chain)
Organism: Homo sapiens
30 reactions and 6 genes.

reaction | equation | compartment | EC | gene rule | PMID
MAR02152 | acetyl-[ACP] + H+ + malonyl-[ACP] → [ACP] + acetoacetyl-[ACP] + CO2 | cytosol | 2.3.1.85, 2.3.1.179 | OXSM or FASN | 11750882, 4452359, 6137188, 7567999, 7834997, 8962082
MAR02153 | acetoacetyl-[ACP] + H+ + NADPH → (R)-3-hydroxybutanoyl-[ACP] + NADP+ | cytosol | 2.3.1.85, 2.3.1.86, 1.1.1.100 | FASN | 11750882, 4452359, 6137188, 7567999, 7834997, 8962082
MAR02154 | (R)-3-hydroxybutanoyl-[ACP] → but-2-enoyl-[ACP] + H2O | cytosol | 2.3.1.85, 4.2.1.59 | FASN | 6137188, 8962082
MAR02155 | but-2-enoyl-[ACP] + H+ + NADPH → butyryl-[ACP] + NADP+ | cytosol | 2.1.3.85, 1.3.1.39 | PECR or MECR or FASN | -
MAR02156 | butyryl-[ACP] + H+ + malonyl-[ACP] → [ACP] + 3-oxohexanoyl-[ACP] + CO2 | cytosol | 2.3.1.85, 2.3.1.41, 2.3.1.179 | OXSM or FASN | 11750882, 4452359, 6137188, 7567999, 7834997, 8962082
MAR02157 | 3-oxohexanoyl-[ACP] + H+ + NADPH → D-3-hydroxyhexanoyl-[ACP] + NADP+ | cytosol | 2.3.1.85, 2.3.1.86, 1.1.1.100 | FASN | 11750882, 4452359, 6137188, 7567999, 7834997, 8962082
MAR02158 | D-3-hydroxyhexanoyl-[ACP] → (2E)-hexenoyl-[ACP] + H2O | cytosol | 2.3.1.85, 4.2.1.59 | FASN | 7567999
MAR02159 | (2E)-hexenoyl-[ACP] + H+ + NADPH → hexanoyl-[ACP] + NADP+ | cytosol | 2.3.1.85, 1.3.1.39 | FASN | 7567999
MAR02160 | H+ + hexanoyl-[ACP] + malonyl-[ACP] → [ACP] + 3-oxooctanoyl-[ACP] + CO2 | cytosol | 2.3.1.85, 2.3.1.41, 2.3.1.179 | OXSM or FASN | 11750882, 4452359, 6137188, 7567999, 7834997, 8962082
MAR02161 | 3-oxooctanoyl-[ACP] + H+ + NADPH → (R)-3-hydroxyoctanoyl-[ACP] + NADP+ | cytosol | 2.3.1.85, 2.3.1.86, 1.1.1.100 | FASN | 11750882, 4452359, 6137188, 7567999, 7834997, 8962082
MAR02162 | (R)-3-hydroxyoctanoyl-[ACP] → (2E)-octenoyl-[ACP] + H2O | cytosol | 2.3.1.85, 4.2.1.59 | FASN | 7567999
MAR02163 | (2E)-octenoyl-[ACP] + H+ + NADPH → NADP+ + octanoyl-[ACP] | cytosol | 2.3.1.85, 1.3.1.39 | FASN | 7567999
MAR02164 | H+ + malonyl-[ACP] + octanoyl-[ACP] → [ACP] + 3-oxodecanoyl-[ACP] + CO2 | cytosol | 2.3.1.85, 2.3.1.41, 2.3.1.179 | OXSM or FASN | 11750882, 4452359, 6137188, 7567999, 7834997, 8962082
MAR02165 | 3-oxodecanoyl-[ACP] + H+ + NADPH → (R)-3-hydroxydecanoyl-[ACP] + NADP+ | cytosol | 2.3.1.85, 2.3.1.86, 1.1.1.100 | FASN | 11750882, 4452359, 6137188, 7567999, 7834997, 8962082
MAR02166 | (R)-3-hydroxydecanoyl-[ACP] → (2E)-decenoyl-[ACP] + H2O | cytosol | 2.3.1.85, 4.2.1.59 | FASN | 7567999
MAR02167 | (2E)-decenoyl-[ACP] + H+ + NADPH → decanoyl-[ACP] + NADP+ | cytosol | 2.3.1.85, 1.3.1.39 | FASN | 7567999
MAR02168 | decanoyl-[ACP] + H+ + malonyl-[ACP] → [ACP] + 3-oxododecanoyl-[ACP] + CO2 | cytosol | 2.3.1.85, 2.3.1.41, 2.3.1.179 | OXSM or FASN | 11750882, 4452359, 6137188, 7567999, 7834997, 8962082
MAR02169 | 3-oxododecanoyl-[ACP] + H+ + NADPH → D-3-hydroxydodecanoyl-[ACP] + NADP+ | cytosol | 2.3.1.85, 2.3.1.86, 1.1.1.100 | FASN | 11750882, 4452359, 6137188, 7567999, 7834997, 8962082
MAR02170 | D-3-hydroxydodecanoyl-[ACP] → (2E)-dodecenoyl-[ACP] + H2O | cytosol | 2.3.1.85, 4.2.1.59 | FASN | 7567999
MAR02171 | (2E)-dodecenoyl-[ACP] + H+ + NADPH → dodecanoyl-[ACP] + NADP+ | cytosol | 2.3.1.85, 1.3.1.39 | FASN | 7567999
MAR02173 | dodecanoyl-[ACP] + H+ + malonyl-[ACP] → [ACP] + 3-oxotetradecanoyl-[ACP] + CO2 | cytosol | 2.3.1.85, 2.3.1.41, 2.3.1.179 | OXSM or FASN | 11750882, 4452359, 6137188, 7567999, 7834997, 8962082
MAR02174 | 3-oxotetradecanoyl-[ACP] + H+ + NADPH → HMA + NADP+ | cytosol | 2.3.1.85, 2.3.1.86, 1.1.1.100 | FASN | 11750882, 4452359, 6137188, 7567999, 7834997, 8962082
MAR02175 | HMA → (2E)-tetradecenoyl-[ACP] + H2O | cytosol | 2.3.1.85, 4.2.1.59 | FASN | 7567999
MAR02176 | (2E)-tetradecenoyl-[ACP] + H+ + NADPH → NADP+ + tetradecanoyl-[ACP] | cytosol | 2.3.1.85, 1.3.1.39 | FASN | 7567999
MAR02178 | H+ + malonyl-[ACP] + tetradecanoyl-[ACP] → [ACP] + 3-oxohexadecanoyl-[ACP] + CO2 | cytosol | 2.3.1.85, 2.3.1.41, 2.3.1.179 | OXSM or FASN | 11750882, 4452359, 6137188, 7567999, 7834997, 8962082
MAR02179 | 3-oxohexadecanoyl-[ACP] + H+ + NADPH → (R)-3-hydroxypalmitoyl-[ACP] + NADP+ | cytosol | 2.3.1.85, 2.3.1.86, 1.1.1.100 | FASN | 11750882, 4452359, 6137188, 7567999, 7834997, 8962082
MAR02180 | (R)-3-hydroxypalmitoyl-[ACP] → (2E)-hexadecenoyl-[ACP] + H2O | cytosol | 2.3.1.85, 4.2.1.59 | FASN | 7567999
MAR02181 | (2E)-hexadecenoyl-[ACP] + H+ + NADPH → hexadecanoyl-[ACP] + NADP+ | cytosol | 2.3.1.85, 1.3.1.39 | FASN | 7567999
MAR04156 | acetyl-CoA + ATP + HCO3- → ADP + H+ + malonyl-CoA + Pi | cytosol | 6.4.1.2 | ACACB or ACACA | 7732023, 16854592, 18455495, 10677481, 16721829, 17126822, 235695, 24055, 6116153, 6116159, 6116163, 6138355, 7732023, 9099716
MAR04295 | acetyl-CoA + ATP + HCO3- → ADP + H+ + malonyl-CoA + Pi | mitochondria | 6.4.1.2 | ACACB | 10677481, 16721829, 17126822, 235695, 24055, 6116153, 6116159, 6116163, 6138355, 7732023, 9099716 Closed in the default model.

Genes: OXSM, FASN, PECR, MECR, ACACB, ACACA